A KEGG organism pathway
Organism: Escherichia coli O8 IAI1 (commensal) (Prokaryotes > Bacteria > Enterobacteria > Escherichia)
Projected from a reference pathway through KEGG orthologs, so not all of it need apply to this organism.

## Reactions
* Cyclohexane-1-carboxylate => trans-4-Hydroxycyclohexanecarboxylate. Cyclohexane-1-carboxylate + 2 Reduced ferredoxin + Oxygen + 2 H+ <=> trans-4-Hydroxycyclohexanecarboxylate + 2 Oxidized ferredoxin + H2O (R13327, EC 1.14.15.40). Catalysed by ferredoxin, 2Fe-2S: fdx (ECIAI1_2577).
* 2-Hydroxy-2,4-pentadienoate => 4-Hydroxy-2-oxopentanoate. 2-Hydroxy-2,4-pentadienoate + H2O <=> 4-Hydroxy-2-oxopentanoate (R02601, EC 4.2.1.80). Catalysed by 2-keto-4-pentenoate hydratase: mhpD (ECIAI1_0351).
* 4-Hydroxy-2-oxopentanoate => Acetaldehyde + Pyruvate. Acetaldehyde + Pyruvate <=> 4-Hydroxy-2-oxopentanoate (R00750, EC 4.1.3.39). Catalysed by 4-hydroxy 2-oxovalerate aldolase: mhpE (ECIAI1_0353).
* Acetaldehyde <=> Acetyl-CoA. Acetaldehyde + CoA + NAD+ <=> Acetyl-CoA + NADH + H+ (R00228, EC 1.2.1.10). Catalysed by acetaldehyde dehydrogenase: mhpF (ECIAI1_0352).
* 2-Hydroxymuconate <=> gamma-Oxalocrotonate (R03966, EC 5.3.2.6). Catalysed by 4-oxalocrotonate tautomerase: ECIAI1_1464.
* 3-Oxoadipyl-CoA => Succinyl-CoA + Acetyl-CoA. Succinyl-CoA + Acetyl-CoA <=> CoA + 3-Oxoadipyl-CoA (R00829, EC 2.3.1.16). Catalysed by acetyl-CoA acyltransferase: yfcY (ECIAI1_2419), fadA (ECIAI1_4038).
* 3-Hydroxypimeloyl-CoA => 3-Oxopimeloyl-CoA. 3-Hydroxypimeloyl-CoA + NAD+ <=> 3-Oxopimeloyl-CoA + NADH + H+ (R05305, EC 1.1.1.35). Catalysed by 3-hydroxyacyl-CoA dehydrogenase / enoyl-CoA hydratase / 3-hydroxybutyryl-CoA epimerase: yfcX (ECIAI1_2418); 3-hydroxyacyl-CoA dehydrogenase / enoyl-CoA hydratase / 3-hydroxybutyryl-CoA epimerase / enoyl-CoA isomerase: fadB (ECIAI1_4039).
* 3-Oxopimeloyl-CoA => Glutaryl-CoA. 3-Oxopimeloyl-CoA + CoA <=> Glutaryl-CoA + Acetyl-CoA (R05586, EC 2.3.1.16). Catalysed by acetyl-CoA acyltransferase: yfcY, fadA.
* Crotonoyl-CoA => (S)-3-Hydroxybutanoyl-CoA. (S)-3-Hydroxybutanoyl-CoA <=> Crotonoyl-CoA + H2O (R03026, EC 4.2.1.17). Catalysed by enoyl-CoA hydratase: paaF (ECIAI1_1393); 3-hydroxyacyl-CoA dehydrogenase / enoyl-CoA hydratase / 3-hydroxybutyryl-CoA epimerase: yfcX; 3-hydroxyacyl-CoA dehydrogenase / enoyl-CoA hydratase / 3-hydroxybutyryl-CoA epimerase / enoyl-CoA isomerase: fadB.
* (S)-3-Hydroxybutanoyl-CoA => Acetoacetyl-CoA. (S)-3-Hydroxybutanoyl-CoA + NADP+ <=> Acetoacetyl-CoA + NADPH + H+ (R01976, EC 1.1.1.157). Catalysed by 3-hydroxybutyryl-CoA dehydrogenase: paaH (ECIAI1_1395), ECIAI1_1488.
* Acetoacetyl-CoA => Acetyl-CoA. 2 Acetyl-CoA <=> CoA + Acetoacetyl-CoA (R00238, EC 2.3.1.16, 2.3.1.9). Catalysed by acetyl-CoA C-acetyltransferase: ECIAI1_1489, yqeF (ECIAI1_2954); acetyl-CoA acyltransferase: yfcY, fadA.

This pathway is Benzoate degradation - Escherichia coli O8 IAI1 (commensal).
KEGG pathway ecr00362
Class: Metabolism > Xenobiotics biodegradation and metabolism
